Glycolysis / Gluconeogenesis in Oscillibacter sp. CAG:155
Subsystem of 1262910.0 (lanl/friendlyNets), a genome-scale metabolic model of Oscillibacter sp. CAG:155. It holds 13 reactions and 17 genes.
The model file names no subsystems; reactions are grouped by the subsystem or pathway that their identifiers have in BiGG, VMH, KEGG or MetaCyc, so a group may be only a fragment of its pathway.

- Oxaloacetate + ATP → CO2 + Phosphoenolpyruvate + ADP in the cytosol. ATP:oxaloacetate carboxy-lyase (transphosphorylating;phosphoenolpyruvate-forming) (EC 4.1.1.49), encoded by CDC71525.1.
- Glyceraldehyde3-phosphate + NAD + Phosphate ⇌ 1,3-Bisphospho-D-glycerate + NADH + H+ in the cytosol. D-Glyceraldehyde-3-phosphate:NAD+ oxidoreductase(phosphorylating) (EC 1.2.1.12, 1.2.1.59), encoded by CDC68430.1 or CDC72666.1.
- ATP + 3-Phosphoglycerate ⇌ ADP + 1,3-Bisphospho-D-glycerate in the cytosol. ATP:3-phospho-D-glycerate 1-phosphotransferase (EC 2.7.2.3), encoded by CDC72332.1.
- beta-D-Glucose 6-phosphate ⇌ D-fructose-6-phosphate in the cytosol. beta-D-Glucose 6-phosphate ketol-isomerase (EC 5.3.1.9), encoded by CDC68271.1.
- NAD + L-Lactate ⇌ NADH + Pyruvate + H+ in the cytosol. (S)-Lactate:NAD+ oxidoreductase (EC 1.1.1.27), encoded by CDC70792.1 or CDC68202.1.
- ATP + Pyruvate → ADP + Phosphoenolpyruvate + H+ in the cytosol. ATP:pyruvate 2-O-phosphotransferase (EC 2.7.1.40), encoded by CDC67970.1.
- CoA + Pyruvate + 2 Oxidizedferredoxin → CO2 + Acetyl-CoA + H+ + 2 Reducedferredoxin in the cytosol. pyruvate:ferredoxin 2-oxidoreductase (CoA-acetylating) (EC 1.2.7.-, 1.2.7.1), encoded by CDC72200.1 or CDC72206.1 or CDC72203.1 or CDC72198.1.
- Glyceraldehyde3-phosphate ⇌ Glycerone-phosphate in the cytosol. D-glyceraldehyde-3-phosphate aldose-ketose-isomerase (EC 5.3.1.1), encoded by CDC72335.1.
- 2-Phospho-D-glycerate ⇌ 3-Phosphoglycerate in the cytosol. 2-Phospho-D-glycerate 2,3-phosphomutase (EC 5.4.2.1, 5.4.2.11, 5.4.2.12), encoded by CDC72338.1.
- Ethanol + NAD ⇌ NADH + H+ + Acetaldehyde in the cytosol. Ethanol:NAD+ oxidoreductase (EC 1.1.1.1, 1.1.1.71), encoded by CDC68084.1.
- H2O + NAD + Acetaldehyde → NADH + Acetate + 2 H+ in the cytosol. Acetaldehyde:NAD+ oxidoreductase (EC 1.2.1.3, 1.2.1.5), encoded by CDC70985.1.
- D-Glucose ⇌ beta-D-Glucose in the cytosol. D-glucose 1-epimerase (EC 5.1.3.3), encoded by CDC73625.1.
- Glucose-1-phosphate → D-glucose-6-phosphate in the cytosol. alpha-D-Glucose 1-phosphate 1,6-phosphomutase (EC 5.4.2.2, 5.4.2.5), no gene assigned.

Genes: CDC71525.1, CDC67970.1, CDC68430.1, CDC72666.1, CDC70985.1, CDC68271.1, CDC70792.1, CDC68202.1, CDC72335.1, CDC72332.1, CDC72338.1, CDC68084.1, CDC73625.1, CDC72200.1, CDC72206.1, CDC72203.1, CDC72198.1